Valine, leucine, and isoleucine metabolism in an organism or community that the file does not name
Subsystem of SRR9275439.asm1 (Gibbons-Lab/2021_microbiome_course_data), a genome-scale metabolic model of an organism or community that the file does not name. It holds 22 reactions and 22 genes.
The model file names no subsystems; reactions are grouped by the subsystem or pathway that their identifiers have in BiGG, VMH, KEGG or MetaCyc, so a group may be only a fragment of its pathway.

- L-Alanine + (S)-Methylmalonate semialdehyde <-> L-3-Amino-isobutanoate + Pyruvate in the cytosol. L 3 aminoisobutyrate transaminase, encoded by k141_35_83.
- 2-Oxobutanoate + H+ + Pyruvate -> (S)-2-Aceto-2-hydroxybutanoate + CO2 in the cytosol. 2-aceto-2-hydroxybutanoate synthase (EC 2.2.1.6), encoded by k141_110_60 or k141_117_43 or k141_32_58 or k141_67_41 or (k141_110_60 and k141_67_41) or (k141_117_43 and k141_67_41).
- (S)-2-Aceto-2-hydroxybutanoate + H+ + Nicotinamide adenine dinucleotide phosphate - reduced <-> (R)-2,3-Dihydroxy-3-methylpentanoate + Nicotinamide adenine dinucleotide phosphate in the cytosol. Ketol-acid reductoisomerase (2-Acetolactate) (EC 1.1.1.86), encoded by k141_110_63.
- (R)-2,3-Dihydroxy-3-methylpentanoate -> (S)-3-Methyl-2-oxopentanoate + H2O in the cytosol. Dihydroxy-acid dehydratase (2,3-dihydroxy-3-methylpentanoate) (EC 4.2.1.9), encoded by k141_110_59.
- 2-Oxoglutarate + L-Isoleucine <-> (S)-3-Methyl-2-oxopentanoate + L-Glutamate in the cytosol. Isoleucine transaminase (EC 2.6.1.42), encoded by k141_71_4.
- 2-Oxoglutarate + L-Leucine <-> 4-Methyl-2-oxopentanoate + L-Glutamate in the cytosol. Leucine transaminase (EC 2.6.1.42, 2.6.1.6, 2.6.1.67), encoded by k141_71_4.
- 4-Methyl-2-oxopentanoate + L-Glutamate -> 2-Oxoglutarate + L-Leucine in the cytosol. Leucine transaminase (irreversible) (EC 2.6.1.42, 2.6.1.6, 2.6.1.67), encoded by k141_25_19.
- 2-Oxoglutarate + L-Valine <-> 3-Methyl-2-oxobutanoate + L-Glutamate in the cytosol. Valine transaminase (EC 2.6.1.42, 2.6.1.6), encoded by k141_58_33 or k141_71_4.
- 3-Methyl-2-oxobutanoate + Acetyl-CoA + H2O -> 3-Carboxy-3-hydroxy-4-methylpentanoate + Coenzyme A + H+ in the cytosol. 2-isopropylmalate synthase (EC 2.3.3.13), encoded by k141_117_3 or k141_117_6.
- 2-Isopropylmaleate + H2O <-> 3-Carboxy-3-hydroxy-4-methylpentanoate in the cytosol. 2-isopropylmalate hydratase (EC 4.2.1.33), encoded by k141_117_4 or k141_117_5 or (k141_117_4 and k141_117_5).
- 3-Methyl-2-oxobutanoate + L-Alanine <-> Pyruvate + L-Valine in the cytosol. Valine-pyruvate aminotransferase (EC 2.6.1.66), encoded by k141_66_82.
- H+ + 2 Pyruvate -> (S)-2-Acetolactate + CO2 in the cytosol. Acetolactate synthase (EC 2.2.1.6), encoded by k141_110_60 or k141_117_43 or k141_32_58 or k141_67_41 or (k141_110_60 and k141_67_41) or (k141_117_43 and k141_67_41).
- (R)-2,3-Dihydroxy-3-methylbutanoate + Nicotinamide adenine dinucleotide phosphate <-> (S)-2-Acetolactate + H+ + Nicotinamide adenine dinucleotide phosphate - reduced in the cytosol. Ketol-acid reductoisomerase (2,3-dihydroxy-3-methylbutanoate) (EC 1.1.1.383, 1.1.1.86), encoded by k141_110_63.
- (R)-2,3-Dihydroxy-3-methylbutanoate -> 3-Methyl-2-oxobutanoate + H2O in the cytosol. Dihydroxy-acid dehydratase (2,3-dihydroxy-3-methylbutanoate) (EC 4.2.1.9), encoded by k141_110_59.
- 2 methylbutyraldehyde + Nicotinamide adenine dinucleotide - reduced <-> H+ + Isobutanol + Nicotinamide adenine dinucleotide in the cytosol. IBHH, encoded by k141_66_29.
- 3-Carboxy-2-hydroxy-4-methylpentanoate + Nicotinamide adenine dinucleotide -> 3-Carboxy-4-methyl-2-oxopentanoate + H+ + Nicotinamide adenine dinucleotide - reduced in the cytosol. 3-isopropylmalate dehydrogenase (EC 1.1.1.85), encoded by k141_110_66 or k141_117_7.
- 3-Carboxy-4-methyl-2-oxopentanoate + H+ -> 4-Methyl-2-oxopentanoate + CO2 in the cytosol. 2-Oxo-4-methyl-3-carboxypentanoate decarboxylation (EC 1.1.1.85), encoded by k141_110_66 or k141_117_7 (can also be spontaneous).
- 3-Carboxy-2-hydroxy-4-methylpentanoate <-> 2-Isopropylmaleate + H2O in the cytosol. 3-isopropylmalate dehydratase (EC 4.2.1.33), encoded by k141_117_4 or k141_117_5 or (k141_117_4 and k141_117_5).
- 3-Methylbutanoic acid + ATP + Coenzyme A -> AMP + Isovaleryl-CoA + Diphosphate in the cytosol. Isovaleryl CoA synthetase, encoded by k141_31_16.
- Flavin adenine dinucleotide oxidized + 2-methylbutanoyl-CoA -> Trans-2-Methylbut-2-enoyl-CoA + Flavin adenine dinucleotide reduced + 4 H+ in the cytosol. MB2CFO, encoded by k141_117_58.
- L-Threonine -> 2-Oxobutanoate + Ammonium in the cytosol. L-threonine deaminase (EC 4.3.1.19), encoded by k141_110_60 or k141_12_110 or k141_30_130.
- 2-Oxobutanoate + Hydroxy ethyl Thiamin diphosphate -> (S)-2-Aceto-2-hydroxybutanoate + Thiamine diphosphate in the cytosol. Isoleucine biosynthesi step i, encoded by k141_110_60.